# Cardiolipin Biosynthesis CL(i-12:0/13:0/a-17:0/a-21:0) (SMP0669906)

Organism: Rattus norvegicus
Category: Metabolite Pathway / Metabolic
Propagated by homology from SMP0228116

## Description
Cardiolipin (CL) is an important component of the inner mitochondrial membrane where it constitutes about 20% of the total lipid composition. It is essential for the optimal function of numerous enzymes that are involved in mitochondrial energy metabolism (Wikipedia). Cardiolipin biosynthesis occurs mainly in the mitochondria, but there also exists an alternative synthesis route for CDP-diacylglycerol that takes place in the endoplasmic reticulum. This second route may supplement this pathway. All membrane-localized enzymes are coloured dark green in the image. First, dihydroxyacetone phosphate (or glycerone phosphate) from glycolysis is used by the cytosolic enzyme glycerol-3-phosphate dehydrogenase [NAD(+)] to synthesize sn-glycerol 3-phosphate. Second, the mitochondrial outer membrane enzyme glycerol-3-phosphate acyltransferase esterifies an acyl-group to the sn-1 position of sn-glycerol 3-phosphate to form 1-acyl-sn-glycerol 3-phosphate (lysophosphatidic acid or LPA). Third, the enzyme 1-acyl-sn-glycerol-3-phosphate acyltransferase converts LPA into phosphatidic acid (PA or 1,2-diacyl-sn-glycerol 3-phosphate) by esterifying an acyl-group to the sn-2 position of the glycerol backbone. PA is then transferred to the inner mitochondrial membrane to continue cardiolipin synthesis. Fourth, magnesium-dependent phosphatidate cytidylyltransferase catalyzes the conversion of PA into CDP-diacylglycerol. Fifth, CDP-diacylglycerol--glycerol-3-phosphate 3-phosphatidyltransferase synthesizes phosphatidylglycerophosphate (PGP). Sixth, phosphatidylglycerophosphatase and protein-tyrosine phosphatase dephosphorylates PGP to form phosphatidylglycerol (PG). Last, cardiolipin synthase catalyzes the synthesis of cardiolipin by transferring a phosphatidyl group from a second CDP-diacylglycerol to PG. It requires a divalent metal cation cofactor.

## References
PMID 15057822, PMID 22673903, PMID 15489334, PMID 15632090